One subsystem of Mergem of iBsu1103v2 translated to bigg (mergem v1.1.0) (felipeg210303/Bacillus_GEMs_Paper), a genome-scale metabolic model of an organism or community that the file does not name: 7 reactions and 6 genes.
The model file names no subsystems; reactions are grouped by the subsystem or pathway that their identifiers have in BiGG, VMH, KEGG or MetaCyc, so a group may be only a fragment of its pathway.

- L-methylmalonyl-CoA_C25H36N7O19P3S ⇌ D-methylmalonyl-CoA_C25H36N7O19P3S in the cytosol. (R)-2-Methyl-3-oxopropanoyl-CoA 2-epimerase (EC 5.1.99.1), encoded by GAPFILLING.
- L-Glutamate_C5H8NO4 + 3MOP_C6H9O3 → 2-Oxoglutarate_C5H4O5 + L-Isoleucine_C6H13NO2 in the cytosol. L-Isoleucine2-oxoglutarate aminotransferase (EC 2.6.1.42), encoded by peg.240 or peg.3860.
- NADPH_C21H27N7O17P3 + H+_H + 2-Aceto-2-hydroxybutanoate_C6H9O4 ⇌ NADP_C21H26N7O17P3 + 2,3-Dihydroxy-3-methylvalerate_C6H11O4 in the cytosol. ketol-acid reductoisomerase (2-Acetolactate) (EC 1.1.1.86), encoded by peg.2832.
- NAD_C21H26N7O14P2 + 3-Isopropylmalate_C7H10O5 ⇌ NADH_C21H27N7O14P2 + H+_H + 2-isopropyl-3-oxosuccinate_C7H8O5 in the cytosol. 3-IsopropylmalateNAD+ oxidoreductase (EC 1.1.1.85), encoded by peg.2830.
- NADH_C21H27N7O14P2 + NH3_H4N + H+_H + 3MOP_C6H9O3 → H2O_H2O + NAD_C21H26N7O14P2 + L-Isoleucine_C6H13NO2 in the cytosol. L-IsoleucineNAD+ oxidoreductase(deaminating) (EC 1.4.1.9), encoded by peg.2412.
- H2O_H2O + NAD_C21H26N7O14P2 + L-Valine_C5H11NO2 ⇌ NADH_C21H27N7O14P2 + NH3_H4N + H+_H + 3-Methyl-2-oxobutanoate_C5H7O3 in the cytosol. L-ValineNAD+ oxidoreductase(deaminating) (EC 1.4.1.9), encoded by peg.2412.
- H2O_H2O + NAD_C21H26N7O14P2 + L-Leucine_C6H13NO2 ⇌ NADH_C21H27N7O14P2 + NH3_H4N + H+_H + 4MOP_C6H9O3 in the cytosol. L-leucineNAD+ oxidoreductase(deaminating) (EC 1.4.1.9), encoded by peg.2412.

Genes: peg.2832, peg.2830, GAPFILLING, peg.240, peg.3860, peg.2412

Subsystem: Valine, leucine, and isoleucine metabolism